GCA_000165735.1 (dienerlab/2026_strain_course): chlorosalicylate degradation
Organism: an organism or community that the file does not name
3 reactions and 1 gene.

1. 3-oxoadipate:NAD+ oxidoreductase, EC 1.3.1.32
   H+ + NADH + Maleylacetate => NAD + 3-Oxoadipate  (cytosol)
   Genes: GL538212_1_34

2. 3-oxoadipate:NADP+ oxidoreductase, EC 1.3.1.32
   H+ + NADPH + Maleylacetate => NADP + 3-Oxoadipate  (cytosol)
   Genes: GL538212_1_34

3. maleylacetate reductase, EC 1.3.1.32
   H+ + NADH + 5-Methylmaleylacetate => NAD + 2-Methyl-3-oxoadipate  (cytosol)
   Genes: GL538212_1_34